Aflatoxin biosynthesis in Chloracidobacterium thermophilum (strain B)
Subsystem of Path2Models BMID000000141845, a genome-scale metabolic model of Chloracidobacterium thermophilum (strain B). It holds 1 reaction and 3 genes.
The model assigns no subsystems; reactions are grouped by the KEGG pathway of their KEGG reaction, so a group may be only a fragment of its pathway. Arrows are two-way because the pipeline did not curate directions.

1. Acetyl-CoA:carbon-dioxide ligase (ADP-forming) (MNXR358_i), EC 6.4.1.2
   H(+) + malonyl-CoA(5-) + ADP + phosphate <=> acetyl-CoA(4-) + ATP + bicarbonate  (intracellular)
   Genes: Cabther_A0290 or Cabther_A0523 or Cabther_A1482

Genes: Cabther_A0290, Cabther_A0523, Cabther_A1482